AGORA 1.03 Bacillus amyloliquefaciens DSM7: Cholesterol metabolism
Organism: Bacillus amyloliquefaciens DSM7
4 reactions and 4 genes.

1. Dimethylallyltranstransferase, EC 2.5.1.1
   Dimethylallyl diphosphate + Isopentenyl diphosphate -> Geranyl diphosphate + Diphosphate  (cytosol)
   Genes: g.2986.peg.1130

2. Geranyltranstransferase, EC 2.5.1.10
   Geranyl diphosphate + Isopentenyl diphosphate -> Farnesyl diphosphate + Diphosphate  (cytosol)
   Genes: ((g.2986.peg.1130)) or ((g.2986.peg.1130))

3. Farnesyltranstransferase, EC 2.5.1.29
   Farnesyl diphosphate + Isopentenyl diphosphate -> 2-trans,6-trans,10-trans-geranylgeranyl diphosphate(3-) + Diphosphate  (cytosol)
   Genes: ((g.2986.peg.1658)) or ((g.2986.peg.1393))

4. Farnesyltranstransferase (Trans, Trans, Cis-Geranylgeranyl Diphosphate-Generating), EC 2.5.1.-
   Farnesyl diphosphate + Isopentenyl diphosphate -> Diphosphate + trans,trans,cis-Geranylgeranyl diphosphate  (cytosol)
   Genes: g.2986.peg.709

Genes: g.2986.peg.1130, g.2986.peg.1658, g.2986.peg.1393, g.2986.peg.709